One subsystem of 170573.5 (emmamglass/ProbioticsAndWomensHealth), a genome-scale metabolic model of Staphylococcus pettenkoferi: 10 reactions and 16 genes.
The model file names no subsystems; reactions are grouped by the subsystem or pathway that their identifiers have in BiGG, VMH, KEGG or MetaCyc, so a group may be only a fragment of its pathway.
Gene identifiers with a prefix, such as bapi:BBC0122_000760, appear to be sequence matches in KEGG and can belong to other species.

1. N-Benzoylglycine amidohydrolase, EC 3.5.1.32
   Hippurate + H2O <=> Benzoate + Glycine  (cytosol)
   Genes: bapi:BBC0122_000760 or pspu:NA29_04845 or rhf:EUB48_13710 or ngg:RG540_CH38170

2. Caffeoyl-CoA O-methyltransferase, EC 2.1.1.104
   Caffeoyl-CoA + S-Adenosyl-L-methionine <=> Feruloyl-CoA + S-Adenosyl-homocysteine + H+  (cytosol)
   Genes: bce:BC4378

3. 2,3-Dehydroadipyl-Coa Hydratase, EC 4.2.1.17
   (3S)-3-Hydroxyadipyl-CoA <=> 5-Carboxy-2-pentenoyl-CoA + H2O  (cytosol)
   Genes: dex:HWD60_13890

4. 2-oxopent-4-enoate hydratase, EC 4.2.1.80
   Oxopent-4-enoate + H2O <=> 4-Hydroxy-2-oxovalerate  (cytosol)
   Genes: spet:CEP67_08860 or ebw:BWG_0239

5. 2-phenylacetamide amidohydrolase, EC 3.5.1.4
   2-Phenylacetamide + H2O + H+ <=> NH3 + PACT  (cytosol)
   Genes: vei:Veis_0353 or lagg:B0E33_10030

6. Phenylacetate-Coa Ligase, EC 6.2.1.30
   PACT + ATP + CoA => PPi + AMP + 2 H+ + Phenylacetyl-CoA  (cytosol)
   Genes: dalk:DSCA_28400

7. phenylacetyl-CoA:quinone oxidoreductase, EC 1.17.5.1
   2 Chinone + Phenylacetyl-CoA + H2O <=> Phenylglyoxylyl-CoA + 2 Quinol  (cytosol)
   Genes: azi:AzCIB_2846

8. phenylglyoxylyl-CoA hydrolase, EC 3.1.2.25
   H2O + Phenylglyoxylyl-CoA => Benzoylformate + CoA + H+  (cytosol)
   Genes: azi:AzCIB_2846

9. Phenylalanine Transaminase, EC 2.6.1.1, 2.6.1.5, 2.6.1.57
   L-Glutamate + Phenylpyruvate <=> 2-Oxoglutarate + L-Phenylalanine  (cytosol)
   Genes: tphg:FUT81_09625 or spet:CEP67_10575 or mdv:C5Q96_00430

10. D-Phenylalanine:2-oxoglutarate aminotransferase, EC 2.6.1.21
   D-Phenylalanine + 2-Oxoglutarate <=> Phenylpyruvate + D-Glutamate  (cytosol)
   Genes: spet:CEP67_03190

Genes: bapi:BBC0122_000760, pspu:NA29_04845, rhf:EUB48_13710, ngg:RG540_CH38170, tphg:FUT81_09625, spet:CEP67_10575, mdv:C5Q96_00430, bce:BC4378, azi:AzCIB_2846, dalk:DSCA_28400, spet:CEP67_03190, dex:HWD60_13890, spet:CEP67_08860, ebw:BWG_0239, vei:Veis_0353, lagg:B0E33_10030

Subsystem: Phenylalanine metabolism